One subsystem of Lactobacillus plantarum strain Nizo2855 (Tjmoutinho/Lactobacillus), a genome-scale metabolic model of Lactiplantibacillus plantarum: 3 reactions and 5 genes.
The model file names no subsystems; reactions are grouped by the subsystem or pathway that their identifiers have in BiGG, VMH, KEGG or MetaCyc, so a group may be only a fragment of its pathway.

reaction | equation | compartment | EC | gene rule | PMID
ATP:D-fructose-6-phosphate 1-phosphotransferase | ATP + D-fructose-6-phosphate <-> ADP + H+ + D-fructose-1,6-bisphosphate | cytosol | 2.7.1.11 | 1590_._219_._peg_._399 or (1590_._219_._peg_._1230 or 1590_._219_._peg_._3071) | -
D-Fructose-1,6-bisphosphate 1-phosphohydrolase | H2O + D-fructose-1,6-bisphosphate -> Phosphate + D-fructose-6-phosphate | cytosol | 3.1.3.11 | 1590_._219_._peg_._2342 | -
D-fructose-1,6-bisphosphate D-glyceraldehyde-3-phosphate-lyase (glycerone-phosphate-forming) | D-fructose-1,6-bisphosphate <-> Glycerone-phosphate + Glyceraldehyde3-phosphate | cytosol | 4.1.2.13 | 1590_._219_._peg_._1808 | -

Genes: 1590_._219_._peg_._399, 1590_._219_._peg_._1230, 1590_._219_._peg_._3071, 1590_._219_._peg_._2342, 1590_._219_._peg_._1808

Subsystem: Methane metabolism